MetaCyc:L-lysine biosynthesis VI in an organism or community that the file does not name
Subsystem of Model Exported from COBRA Toolbox (emilpaulitz/PCM), a genome-scale metabolic model of an organism or community that the file does not name. It holds 14 reactions and 9 genes.

- Adenosine 5-triphosphate + Aspartate → Adenosine 5-diphosphate + Aspartyl-4-phosphate in the chloroplast. ATP:L-aspartate 4-phosphotransferase (EC 2.7.2.4), encoded by ATBur_0_1G37760.
- NADPH + H+, proton + Aspartyl-4-phosphate → NADP+ + Orthophosphate + Aspartate 4-semialdehyde in the chloroplast. L-Aspartate-4-semialdehyde:NADP+ oxidoreductase (phosphorylating) (reversible) (EC 1.2.1.11), no gene assigned.
- Pyruvate + Aspartate 4-semialdehyde → H2O, water + H+, proton + (2S,4S)-4-Hydroxy-2,3,4,5-tetrahydrodipicolinate in the chloroplast. Tetrahydrodipicolinate synthase (EC 4.3.3.7), encoded by ATBur_0_2G44120.
- H2O, water + Glutamate + H+, proton + 2,3,4,5-Tetrahydrodipicolinate → alpha-Ketoglutarate, 2-Oxoglutarate + Diaminopimelate in the chloroplast. DAP aminotransferase (EC 2.6.1.83), encoded by ATBur_0_4G40840.
- alpha-Ketoglutarate, 2-Oxoglutarate + Diaminopimelate → H2O, water + Glutamate + H+, proton + 2,3,4,5-Tetrahydrodipicolinate in the chloroplast. LL-2,6-diaminoheptanedioate:2-oxoglutarate aminotransferase (EC 2.6.1.83), encoded by ATBur_0_4G40840.
- H2O, water + Glutamate + H+, proton + 2,3,4,5-Tetrahydrodipicolinate → alpha-Ketoglutarate, 2-Oxoglutarate + Diaminopimelate in the chloroplast. LL-2,6-diaminoheptanedioate:2-oxoglutarate aminotransferase (reversible) (EC 2.6.1.83), encoded by ATBur_0_4G40840.
- Diaminopimelate → meso-Diaminopimelate in the chloroplast. LL-2,6-Diaminoheptanedioate 2-epimerase (EC 5.1.1.7), encoded by ATBur_0_3G48890.
- H+, proton + meso-Diaminopimelate → CO2, carbon dioxide + Lysine in the chloroplast. DAP decarboxylase (EC 4.1.1.20), encoded by ATBur_0_3G23510.
- H+, proton + meso-Diaminopimelate → CO2, carbon dioxide + Lysine in the chloroplast. DAP decarboxylase (EC 4.1.1.20), encoded by ATBur_0_5G20170.
- meso-Diaminopimelate → Diaminopimelate in the chloroplast. LL-2,6-Diaminoheptanedioate 2-epimerase (reversible) (EC 5.1.1.7), encoded by ATBur_0_3G48890.
- NADP+ + Orthophosphate + Aspartate 4-semialdehyde → NADPH + H+, proton + Aspartyl-4-phosphate in the chloroplast. L-Aspartate-4-semialdehyde:NADP+ oxidoreductase (phosphorylating) (EC 1.2.1.11), no gene assigned.
- Adenosine 5-triphosphate + Aspartate → Adenosine 5-diphosphate + Aspartyl-4-phosphate in the chloroplast. ATP:L-aspartate 4-phosphotransferase (EC 2.7.2.4), encoded by ATBur_0_3G11090.
- Adenosine 5-triphosphate + Aspartate → Adenosine 5-diphosphate + Aspartyl-4-phosphate in the chloroplast. ATP:L-aspartate 4-phosphotransferase (EC 2.7.2.4), encoded by ATBur_0_4G27040.
- Adenosine 5-triphosphate + Aspartate → Adenosine 5-diphosphate + Aspartyl-4-phosphate in the chloroplast. ATP:L-aspartate 4-phosphotransferase (EC 2.7.2.4), encoded by ATBur_0_5G21210.